One subsystem of KBase model GCF_000020025.1, a genome-scale metabolic model of Nostoc punctiforme PCC 73102: 13 reactions and 21 genes.
The model file names no subsystems; reactions are grouped by the subsystem or pathway that their identifiers have in BiGG, VMH, KEGG or MetaCyc, so a group may be only a fragment of its pathway.

1. acetyl-CoA:L-serine O-acetyltransferase, EC 2.3.1.30
   Acetyl-CoA + L-Serine -> CoA + O-Acetyl-L-serine  (cytosol)
   Genes: NPUN_RS27350 and NPUN_RS29105 and NPUN_RS02190
   KEGG R00586

2. O3-acetyl-L-serine:hydrogen-sulfide 2-amino-2-carboxyethyltransferase, EC 2.5.1.47, 2.5.1.65
   H2S + O-Acetyl-L-serine -> Acetate + L-Cysteine  (cytosol)
   Genes: (NPUN_RS01755 and NPUN_RS14295 and NPUN_RS27360) or NPUN_RS33140
   KEGG R00897

3. S-methyl-5'-thioadenosine:phosphate S-methyl-5-thio-alpha-D-ribosyl-transferase, EC 2.4.2.28
   Phosphate + 5-Methylthioadenosine <-> Adenine + methylthioribose-1-phosphate  (cytosol)
   Genes: NPUN_RS33070 and NPUN_RS33640
   KEGG R01402

4. 5-Methylthio-5-deoxy-D-ribose-1-phosphate ketol-isomerase, EC 5.3.1.23
   methylthioribose-1-phosphate <-> methylthioribulose-1-phosphate  (cytosol)
   Genes: NPUN_RS27680
   KEGG R04420

5. O4-succinyl-L-homoserine:hydrogen sulfide S-(3-amino-3-carboxypropyl)transferase, EC 2.5.1.-, 2.5.1.48
   H2S + O-Succinyl-L-homoserine -> Succinate + Homocysteine  (cytosol)
   Genes: NPUN_RS32660
   KEGG R01288

6. 5-Methyltetrahydrofolate:L-homocysteine S-methyltransferase, EC 2.1.1.13
   Homocysteine + 5-Methyltetrahydrofolate <-> L-Methionine + Tetrahydrofolate  (cytosol)
   Genes: NPUN_RS00340
   KEGG R00946

7. ATP:L-methionine S-adenosyltransferase, EC 2.5.1.6
   H2O + ATP + L-Methionine -> Phosphate + PPi + S-Adenosyl-L-methionine + H+  (cytosol)
   Genes: NPUN_RS13905
   KEGG R00177

8. L-methionine:oxidized-thioredoxin S-oxidoreductase, EC 1.8.4.13, 1.8.4.14
   H2O + L-Methionine + trdox <-> L-Methionine S-oxide + trdrd  (cytosol)
   Genes: NPUN_RS21440 and NPUN_RS11150 and NPUN_RS11155
   KEGG R02025

9. O-acetyl-L-homoserine acetate-lyase (L-homocysteine forming)
   H2S2O3 + O-Acetyl-L-homoserine + trdrd -> Acetate + H+ + Sulfite + Homocysteine + trdox  (cytosol)
   Genes: NPUN_RS32660 and NPUN_RS02235 and NPUN_RS31240
   KEGG R02026

10. S-Adenosyl-L-homocysteine hydrolase, EC 3.3.1.1
   H2O + S-Adenosyl-homocysteine <-> Homocysteine + Adenosine  (cytosol)
   Genes: NPUN_RS05365
   KEGG R00192

11. Acetyl-CoA:L-homoserine O-acetyltransferase, EC 2.3.1.31
   Acetyl-CoA + L-Homoserine -> CoA + O-Acetyl-L-homoserine  (cytosol)
   Genes: NPUN_RS32655
   KEGG R01776

12. O-acetyl-L-homoserine:hydrogen sulfide S-(3-amino-3-carboxypropyl)transferase, EC 2.5.1.49, 4.2.99.10
   H2S + O-Acetyl-L-homoserine -> Acetate + Homocysteine  (cytosol)
   Genes: NPUN_RS32660 and NPUN_RS02235 and NPUN_RS31240
   KEGG R01287

13. 1,2-dihydroxy-5-(methylthio)pent-1-en-3-one:oxygen oxidoreductase (formate-forming), EC 1.13.11.54
   O2 + 1,2-dihydroxy-3-keto-5-methylthiopentene -> Formate + 2 H+ + 4-methylthio 2-oxobutyrate  (cytosol)
   Genes: NPUN_RS10215
   KEGG R07364

Subsystem: Cysteine and methionine metabolism